Cell wall biosynthesis in Enterococcus faecalis UAA409
Subsystem of AGORA2 Enterococcus faecalis UAA409, a genome-scale metabolic model of Enterococcus faecalis UAA409, version 2.01. It holds 64 reactions and 30 genes.

1. CDP-glycerol polyglycerophosphate glycerophosphotransferase
   N-Acetyl-beta-D-mannosaminyl-1,4-N-acetyl-D- glucosaminyldiphosphoundecaprenol + 45 CDPglycerol <-> 45 CMP + 45 H+ + Prenol-45n teichoic acid  (cytosol)
   Genes: UIU_RS08085 and UIU_RS13690
   MetaNetX MNXR28650

2. D-alanine-polyphosphoribitol ligase
   45 D-alanine + 45 ATP + Prenol-45n teichoic acid -> 45 AMP + 45 H2O + 45 Diphosphate + Prenol-45n teichoic acid-alanine substituted  (cytosol)
   Genes: UIU_RS14710 and UIU_RS14715 and UIU_RS14705 and UIU_RS14720
   MetaNetX MNXR28649

3. Teichoic acid D-alanine substituted export
   Peptidoglycan polymer (n-1 subunits) + Prenol-45n teichoic acid-alanine substituted <-> glycerol teichoic acid (n=45), linked, D-ala substituted + Undecaprenyl phosphate  (cytosol)
   Genes: (UIU_RS13650 or UIU_RS12590) and (UIU_RS13655 or UIU_RS12585)
   MetaNetX MNXR28654

4. UDP-N-acetylglucosamine:undecaprenylphosphate N-acetylglucosamine -1-phosphate transferase, EC 2.7.8.33
   UDP-N-acetyl-alpha-D-glucosamine(2-) + Undecaprenyl phosphate -> UMP + Undecaprenyl diphospho N-acetyl-glucosamine  (cytosol)
   Genes: UIU_RS12650
   MetaNetX MNXR81467

5. Minor teichoic acid synthesis (n=30)
   H2O + 30 UDP-N-acetyl-D-galactosamine(2-) + 30 UDPglucose <-> minor teichoic acid (acetylgalactosamine glucose phosphate, n=30) + 30 UDP + 30 UMP  (cytosol)
   MetaNetX MNXR84311

6. phospho-N-acetylmuramoyl-pentapeptide-transferase (gamma-glutamate), EC 2.7.8.13
   UDP-N-acetylmuramoyl-L-alanyl-gamma-D-glutamyl-L-lysyl-D-alanyl-D-alanine + Undecaprenyl phosphate -> Undecaprenyl-diphospho-N-acetylmuramoyl-L-alanyl-gamma-D-glutamyl-L-lysyl-D-alanyl-D-alanine + UMP  (cytosol)
   Genes: UIU_RS07140
   MetaNetX MNXR55822

7. UDP-N-acetylglucosamine-N-acetylmuramyl-(pentapeptide)pyrophosphoryl-undecaprenol N-acetylglucosamine transferase, EC 2.4.1.227
   Undecaprenyl-diphospho-N-acetylmuramoyl-L-alanyl-gamma-D-glutamyl-L-lysyl-D-alanyl-D-alanine + UDP-N-acetyl-alpha-D-glucosamine(2-) -> H+ + Undecaprenyl-diphospho-N-acetylmuramoyl-(N-acetylglucosamine)-L-alanyl-gamma-D-glutamyl-L-lysyl-D-alanyl-D-alanine + UDP  (cytosol)
   Genes: UIU_RS07150
   MetaNetX MNXR55984

8. glutamine synthetase (uaaGgla), EC 6.3.1.2
   ATP + Ammonium + Undecaprenyl-diphospho-N-acetylmuramoyl-(N-acetylglucosamine)-L-alanyl-gamma-D-glutamyl-L-lysyl-D-alanyl-D-alanine -> ADP + H+ + phosphate + Undecaprenyl-diphospho-N-acetylmuramoyl-(N-acetylglucosamine)-L-alanyl-D-isoglutaminyl-L-lysyl-D-alanyl-D-alanine  (cytosol)
   Genes: UIU_RS12470
   MetaNetX MNXR83020

9. phospho-N-acetylmuramoyl-pentapeptide-transferase (meso-2,6-diaminopimelate), EC 2.7.8.13
   Undecaprenyl phosphate + UDP-N-acetylmuramoyl-L-alanyl-D-glutamyl-meso-2,6-diaminopimeloyl-D-alanyl-D-alanine -> Undecaprenyl-diphospho-N-acetylmuramoyl-L-alanyl-D-glutamyl-meso-2,6-diaminopimeloyl-D-alanyl-D-alanine + UMP  (cytosol)
   Genes: UIU_RS07140
   MetaNetX MNXR4101

10. UDP-N-acetylglucosamine-N-acetylmuramyl-(pentapeptide)pyrophosphoryl-undecaprenol N-acetylglucosamine transferase, EC 2.4.1.227
   UDP-N-acetyl-alpha-D-glucosamine(2-) + Undecaprenyl-diphospho-N-acetylmuramoyl-L-alanyl-D-glutamyl-meso-2,6-diaminopimeloyl-D-alanyl-D-alanine -> H+ + Undecaprenyl-diphospho-N-acetylmuramoyl-(N-acetylglucosamine)-L-ala-D-glu-meso-2,6-diaminopimeloyl-D-ala-D-ala + UDP  (cytosol)
   Genes: UIU_RS07150
   MetaNetX MNXR55985

11. glutamine synthetase (uaagmda), EC 6.3.1.2
   ATP + Ammonium + Undecaprenyl-diphospho-N-acetylmuramoyl-(N-acetylglucosamine)-L-ala-D-glu-meso-2,6-diaminopimeloyl-D-ala-D-ala -> ADP + H+ + phosphate + Undecaprenyl-diphospho-N-acetylmuramoyl-(N-acetylglucosamine)-L-alanyl-D-glutaminyl-meso-2,6-diaminopimeloyl-D-alanyl-D-alanine  (cytosol)
   Genes: UIU_RS12470
   MetaNetX MNXR83021

12. Peptidoglycan subunit synthesis
   Peptidoglycan polymer (n-1 subunits) + H+ + Undecaprenyl-diphospho-N-acetylmuramoyl-(N-acetylglucosamine)-L-ala-D-glu-meso-2,6-diaminopimeloyl-D-ala-D-ala -> Peptidoglycan polymer (n subunits) + CO2 + Undecaprenyl diphosphate  (cytosol)
   Genes: UIU_RS05665 or UIU_RS07965 or UIU_RS10880
   MetaNetX MNXR67415

13. undecaprenyl-diphosphatase, EC 3.6.1.27
   H2O + Undecaprenyl diphosphate -> H+ + phosphate + Undecaprenyl phosphate  (cytosol)
   Genes: UIU_RS13445
   MetaNetX MNXR55989

14. Teichoic acid glucose substituted export
   Peptidoglycan polymer (n-1 subunits) + Prenol-45n teichoic acid-glucose substituted <-> glycerol teichoic acid (n=45), linked, glucose substituted + Undecaprenyl phosphate  (cytosol)
   Genes: (UIU_RS12585 or UIU_RS13655) and (UIU_RS13650 or UIU_RS12590)
   MetaNetX MNXR28653

15. Teichoic acid unsubstituted export
   Peptidoglycan polymer (n-1 subunits) + Prenol-45n teichoic acid <-> glycerol teichoic acid (n=45), linked, unsubstituted + Undecaprenyl phosphate  (cytosol)
   Genes: (UIU_RS12585 or UIU_RS13655) and (UIU_RS13650 or UIU_RS12590)
   MetaNetX MNXR28652

16. Polyglycerol-phosphate alpha-glucosyltransferase
   Prenol-45n teichoic acid + 45 UDPglucose <-> 45 H+ + Prenol-45n teichoic acid-glucose substituted + 45 UDP  (cytosol)
   MetaNetX MNXR80491

17. Ethanolamine ammonia-lyase, EC 4.3.1.7
   Ethanolamine -> Acetaldehyde + Ammonium  (cytosol)
   Genes: UIU_RS10355 or UIU_RS10350
   Rhea 15316; KEGG R00749; MetaNetX MNXR97968

18. glucosamine-1-phosphate N-acetyltransferase, EC 2.3.1.157
   Acetyl-CoA + D-Glucosamine 1-phosphate -> N-Acetyl-D-glucosamine 1-phosphate + CoA + H+  (cytosol)
   Genes: 1158637.3.2721_5_4.peg
   MetaNetX MNXR2417

19. glutamine synthetase (uaaAgld), EC 6.3.1.2
   ATP + Ammonium + Undecaprenyl-diphospho-N-acetylmuramoyl-(N-acetylglucosamine)-L-alanyl-D-glutamyl-L-lysyl-D-alanyl-D-alanine -> ADP + H+ + phosphate + Undecaprenyl-diphospho-N-acetylmuramoyl-(N-acetylglucosamine)-L-alanyl-D-glutaminyl-L-lysyl-D-alanyl-D-alanine  (cytosol)
   Genes: UIU_RS12470
   MetaNetX MNXR83019

20. Hexadecanoyl(palmitoyl)-glycerol-3-phosphate O-acyltransferase
   Glycerol 3-phosphate + fa6coa,Iso-C16:0 CoA Isohexadecanoyl-CoA <-> 1-hexadecanoyl-sn-glycerol 3-phosphate + CoA  (cytosol)
   Genes: UIU_RS04385 and unknown gene
   MetaNetX MNXR80496

21. isoheptadecanoyl-UDP-glucosyltransferase (monoglucosyl)
   1,2-Diisoheptadecanoyl-sn-glycerol + UDPglucose <-> H+ + Monoglucosyl-1,2 diisoheptadecanoylglycerol + UDP  (cytosol)
   MetaNetX MNXR80528

22. isoheptadecanoyl-UDP-glucosyltransferase (diglucosyl)
   Monoglucosyl-1,2 diisoheptadecanoylglycerol + UDPglucose <-> Diglucosyl-1,2 diisoheptadecanoylglycerol + H+ + UDP  (cytosol)
   MetaNetX MNXR80519

23. isoheptadecanoyl-lipoteichoic acid synthesis (n=24), linked, unsubstituted, EC 2.7.8.12
   24 CDPglycerol + Diglucosyl-1,2 diisoheptadecanoylglycerol <-> 24 CMP + 24 H+ + Isoheptadecanoyllipoteichoic acid (n=24), linked, unsubstituted  (cytosol)
   Genes: UIU_RS13690
   MetaNetX MNXR28749

24. Isoheptadecanoyl-lipoteichoic acid synthesis n=24 linked glucose substituted
   Isoheptadecanoyllipoteichoic acid (n=24), linked, unsubstituted + 24 UDPglucose <-> 24 H+ + Isoheptadecanoyllipoteichoic acid (n=24), linked, glucose substituted + 24 UDP  (cytosol)
   MetaNetX MNXR80537

25. Isoheptadecanoyl-lipoteichoic acid synthesis n=24 unlinked D-alanine substituted
   24 D-alanine + 24 ATP + Isoheptadecanoyllipoteichoic acid (n=24), linked, unsubstituted -> 24 AMP + 24 H2O + Isoheptadecanoyllipoteichoic acid (n=24), linked, D-alanine substituted + 24 Diphosphate  (cytosol)
   Genes: UIU_RS14705
   MetaNetX MNXR28776

26. isoheptadecanoyl-lipoteichoic acid synthesis (n=24), linked, N-acetylglucosamine substituted, EC 2.7.8.-
   Isoheptadecanoyllipoteichoic acid (n=24), linked, unsubstituted + 24 UDP-N-acetyl-alpha-D-glucosamine(2-) <-> 24 H+ + Isoheptadecanoyllipoteichoic acid (n=24), linked, N-acetyl-D-glucosamine + 24 UDP  (cytosol)
   Genes: UIU_RS12650
   MetaNetX MNXR67457

27. phosphoglucosamine mutase, EC 5.4.2.10
   D-Glucosamine 1-phosphate <-> D-Glucosamine 6-phosphate  (cytosol)
   Genes: 1158637.3.1784_3.peg or 1158637.3.1970_3.peg or 1158637.3.436_3.peg
   MetaNetX MNXR4183

28. Stearoyl-glycerol-3-phosphate O-acyltransferase
   Glycerol 3-phosphate + Stearoyl-CoA (n-C18:0CoA) -> 1-octadecanoyl-sn-glycerol 3-phosphate + CoA  (cytosol)
   Genes: UIU_RS04385 and unknown gene
   MetaNetX MNXR92341

29. Stearoyl-UDP-glucosyltransferase monoglucosyl
   1,2-Diacyl-sn-glycerol (dioctadecanoyl, n-C18:0) + UDPglucose -> H+ + Monoglucosyl-1,2 distearoylglycerol + UDP  (cytosol)
   MetaNetX MNXR94335

30. Stearoyl-UDP-glucosyltransferase diglucosyl
   Monoglucosyl-1,2 distearoylglycerol + UDPglucose -> Diglucosyl-1,2 distearoylglycerol + H+ + UDP  (cytosol)
   MetaNetX MNXR80518

31. stearoyl-lipoteichoic acid synthesis (n=24), linked, unsubstituted, EC 2.7.8.12
   24 CDPglycerol + Diglucosyl-1,2 distearoylglycerol <-> 24 CMP + 24 H+ + Stearoyllipoteichoic acid (n=24), linked, unsubstituted  (cytosol)
   Genes: UIU_RS13690
   MetaNetX MNXR28748

32. Stearoyl-lipoteichoic acsd synthesis n=24 linked glucose substituted
   Stearoyllipoteichoic acid (n=24), linked, unsubstituted + 24 UDPglucose <-> 24 H+ + Stearoyllipoteichoic acid (n=24), linked, glucose substituted + 24 UDP  (cytosol)
   MetaNetX MNXR80536

33. Stearoyl-lipoteichoic acid synthesis n=24 unlinked D-alanine substituted
   24 D-alanine + 24 ATP + Stearoyllipoteichoic acid (n=24), linked, unsubstituted -> 24 AMP + 24 H2O + 24 Diphosphate + Stearoyllipoteichoic acid (n=24), linked, D-alanine substituted  (cytosol)
   Genes: UIU_RS14705
   MetaNetX MNXR28775

34. stearoyl-lipoteichoic acid synthesis (n=24), linked, N-acetylglucosamine substituted, EC 2.7.8.-
   Stearoyllipoteichoic acid (n=24), linked, unsubstituted + 24 UDP-N-acetyl-alpha-D-glucosamine(2-) <-> 24 H+ + Stearoyllipoteichoic acid (n=24), linked, N-acetyl-D-glucosamine + 24 UDP  (cytosol)
   Genes: UIU_RS12650
   MetaNetX MNXR67456

35. Tetradecanoyl-CoA(myristoyl)-glycerol-3-phosphate O-acyltransferase
   Glycerol 3-phosphate + Tetradecanoyl-CoA (n-C14:0CoA) <-> 1-tetradecanoyl-sn-glycerol 3-phosphate + CoA  (cytosol)
   Genes: unknown gene and UIU_RS04385
   MetaNetX MNXR28660

36. DTDP-4-Dehydrorhamnose 3, 5-Epimerase, EC 5.1.3.13
   dTDP-4-dehydro-6-deoxy-alpha-D-glucose(2-) -> dTDP-4-dehydro-6-deoxy-L-mannose(2-)  (cytosol)
   Genes: UIU_RS12625
   MetaNetX MNXR74752

37. myristoyl-lipoteichoic acid synthesis (n=24), linked, unsubstituted, EC 2.7.8.12
   24 CDPglycerol + Diglucosyl-1,2 dimyristoylglycerol <-> 24 CMP + 24 H+ + Myristoyllipoteichoic acid (n=24), linked, unsubstituted  (cytosol)
   Genes: UIU_RS13690
   MetaNetX MNXR28747

38. Myristoyl-lipoteichoic acid synthesis n=24 unlinked D-alanine substituted
   24 D-alanine + 24 ATP + Myristoyllipoteichoic acid (n=24), linked, unsubstituted -> 24 AMP + 24 H2O + Myristoyllipoteichoic acid (n=24), linked, D-alanine substituted + 24 Diphosphate  (cytosol)
   Genes: UIU_RS14705
   MetaNetX MNXR94336

39. myristoyl-lipoteichoic acid synthesis (n=24), linked, N-acetylglucosamine substituted, EC 2.7.8.-
   Myristoyllipoteichoic acid (n=24), linked, unsubstituted + 24 UDP-N-acetyl-alpha-D-glucosamine(2-) <-> 24 H+ + Myristoyllipoteichoic acid (n=24), linked, N-acetyl-D-glucosamine + 24 UDP  (cytosol)
   Genes: UIU_RS12650
   MetaNetX MNXR67455

40. palmitoyl-lipoteichoic acid synthesis (n=24), linked, unsubstituted, EC 2.7.8.12
   24 CDPglycerol + Diglucosyl-1,2 dipalmitoylglycerol <-> 24 CMP + 24 H+ + Palmitoyllipoteichoic acid (n=24), linked, unsubstituted  (cytosol)
   Genes: UIU_RS13690
   MetaNetX MNXR28746

41. Palmitoyl-lipoteichoic acid synthesis n=24 unlinked D-alanine substituted
   24 D-alanine + 24 ATP + Palmitoyllipoteichoic acid (n=24), linked, unsubstituted -> 24 AMP + 24 H2O + Palmitoyllipoteichoic acid (n=24), linked, D-alanine substituted + 24 Diphosphate  (cytosol)
   Genes: UIU_RS14705
   MetaNetX MNXR28773

42. palmitoyl-lipoteichoic acid synthesis (n=24), linked, N-acetylglucosamine substituted, EC 2.7.8.-
   Palmitoyllipoteichoic acid (n=24), linked, unsubstituted + 24 UDP-N-acetyl-alpha-D-glucosamine(2-) <-> 24 H+ + Palmitoyllipoteichoic acid (n=24), linked, N-acetyl-D-glucosamine + 24 UDP  (cytosol)
   Genes: UIU_RS12650
   MetaNetX MNXR67454

43. anteisopentadecanoyl-lipoteichoic acid synthesis (n=24), linked, unsubstituted, EC 2.7.8.12
   24 CDPglycerol + Diglucosyl-1,2 dianteisopentadecanoylglycerol <-> Anteisopentadecanoyllipoteichoic acid (n=24), linked, unsubstituted + 24 CMP + 24 H+  (cytosol)
   Genes: UIU_RS13690
   MetaNetX MNXR28753

44. Anteisopentadecanoyl-lipoteichoic acid synthesis n=24 unlinked D-alanine substituted
   Anteisopentadecanoyllipoteichoic acid (n=24), linked, unsubstituted + 24 D-alanine + 24 ATP -> Anteisopentadecanoyllipoteichoic acid (n=24), linked, D-alanine substituted + 24 AMP + 24 H2O + 24 Diphosphate  (cytosol)
   Genes: UIU_RS14705
   MetaNetX MNXR80543

45. anteisopentadecanoyl-lipoteichoic acid synthesis (n=24), linked, N-acetylglucosamine substituted, EC 2.7.8.-
   Anteisopentadecanoyllipoteichoic acid (n=24), linked, unsubstituted + 24 UDP-N-acetyl-alpha-D-glucosamine(2-) <-> Anteisopentadecanoyllipoteichoic acid (n=24), linked, N-acetyl-D-glucosamine + 24 H+ + 24 UDP  (cytosol)
   Genes: UIU_RS12650
   MetaNetX MNXR67461

46. anteisoheptadecanoyl-lipoteichoic acid synthesis (n=24), linked, unsubstituted, EC 2.7.8.12
   24 CDPglycerol + Diglucosyl-1,2 dianteisoheptadecanoylglycerol <-> Anteisoheptadecanoyllipoteichoic acid (n=24), linked, unsubstituted + 24 CMP + 24 H+  (cytosol)
   Genes: UIU_RS13690
   MetaNetX MNXR28750

47. Anteisoheptadecanoyl-lipoteichoic acid synthesis n=24 linked glucose substituted
   Anteisoheptadecanoyllipoteichoic acid (n=24), linked, unsubstituted + 24 UDPglucose <-> Anteisoheptadecanoyllipoteichoic acid (n=24), linked, glucose substituted + 24 H+ + 24 UDP  (cytosol)
   MetaNetX MNXR80538

48. Anteisoheptadecanoyl-lipoteichoic acid synthesis n=24 unlinked D-alanine substituted
   Anteisoheptadecanoyllipoteichoic acid (n=24), linked, unsubstituted + 24 D-alanine + 24 ATP -> Anteisoheptadecanoyllipoteichoic acid (n=24), linked, D-alanine substituted + 24 AMP + 24 H2O + 24 Diphosphate  (cytosol)
   Genes: UIU_RS14705
   MetaNetX MNXR28777

49. anteisoheptadecanoyl-lipoteichoic acid synthesis (n=24), linked, N-acetylglucosamine substituted, EC 2.7.8.-
   Anteisoheptadecanoyllipoteichoic acid (n=24), linked, unsubstituted + 24 UDP-N-acetyl-alpha-D-glucosamine(2-) <-> Anteisoheptadecanoyllipoteichoic acid (n=24), linked, N-acetyl-D-glucosamine + 24 H+ + 24 UDP  (cytosol)
   Genes: UIU_RS12650
   MetaNetX MNXR67458

50. isotetradecanoyl-lipoteichoic acid synthesis (n=24), linked, unsubstituted, EC 2.7.8.12
   24 CDPglycerol + Diglucosyl-1,2 diisotetradecanoylglycerol <-> 24 CMP + 24 H+ + Isotetradecanoyllipoteichoic acid (n=24), linked, unsubstituted  (cytosol)
   Genes: UIU_RS13690
   MetaNetX MNXR28751

51. Isotetradecanoyl-lipoteichoic acid synthesis n=24 unlinked D-alanine substituted
   24 D-alanine + 24 ATP + Isotetradecanoyllipoteichoic acid (n=24), linked, unsubstituted -> 24 AMP + 24 H2O + Isotetradecanoyllipoteichoic acid (n=24), linked, D-alanine substituted + 24 Diphosphate  (cytosol)
   Genes: UIU_RS14705
   MetaNetX MNXR28778

52. isotetradecanoyl-lipoteichoic acid synthesis (n=24), linked, N-acetylglucosamine substituted, EC 2.7.8.-
   Isotetradecanoyllipoteichoic acid (n=24), linked, unsubstituted + 24 UDP-N-acetyl-alpha-D-glucosamine(2-) <-> 24 H+ + Isotetradecanoyllipoteichoic acid (n=24), linked, N-acetyl-D-glucosamine + 24 UDP  (cytosol)
   Genes: UIU_RS12650
   MetaNetX MNXR67459

53. isopentadecanoyl-lipoteichoic acid synthesis (n=24), linked, unsubstituted, EC 2.7.8.12
   24 CDPglycerol + Diglucosyl-1,2 diisopentadecanoylglycerol <-> 24 CMP + 24 H+ + Isopentadecanoyllipoteichoic acid (n=24), linked, unsubstituted  (cytosol)
   Genes: UIU_RS13690
   MetaNetX MNXR28752

54. Isopentadecanoyl-lipoteichoic acid synthesis n=24 unlinked D-alanine substituted
   24 D-alanine + 24 ATP + Isopentadecanoyllipoteichoic acid (n=24), linked, unsubstituted -> 24 AMP + 24 H2O + Isopentadecanoyllipoteichoic acid (n=24), linked, D-alanine substituted + 24 Diphosphate  (cytosol)
   Genes: UIU_RS14705
   MetaNetX MNXR28779

55. isopentadecanoyl-lipoteichoic acid synthesis (n=24), linked, N-acetylglucosamine substituted, EC 2.7.8.-
   Isopentadecanoyllipoteichoic acid (n=24), linked, unsubstituted + 24 UDP-N-acetyl-alpha-D-glucosamine(2-) <-> 24 H+ + Isopentadecanoyllipoteichoic acid (n=24), linked, N-acetyl-D-glucosamine + 24 UDP  (cytosol)
   Genes: UIU_RS12650
   MetaNetX MNXR67460

56. isohexadecanoyl-lipoteichoic acid synthesis (n=24), linked, unsubstituted, EC 2.7.8.12
   24 CDPglycerol + Diglucosyl-1,2 diisohexadecanoylglycerol <-> 24 CMP + 24 H+ + Isohexadecanoyllipoteichoic acid (n=24), linked, unsubstituted  (cytosol)
   Genes: UIU_RS13690
   MetaNetX MNXR28754

57. Isohexadecanoyl-lipoteichoic acid synthesis n=24 unlinked D-alanine substituted
   24 D-alanine + 24 ATP + Isohexadecanoyllipoteichoic acid (n=24), linked, unsubstituted -> 24 AMP + 24 H2O + Isohexadecanoyllipoteichoic acid (n=24), linked, D-alanine substituted + 24 Diphosphate  (cytosol)
   Genes: UIU_RS14705
   MetaNetX MNXR28781

58. isohexadecanoyl-lipoteichoic acid synthesis (n=24), linked, N-acetylglucosamine substituted, EC 2.7.8.-
   Isohexadecanoyllipoteichoic acid (n=24), linked, unsubstituted + 24 UDP-N-acetyl-alpha-D-glucosamine(2-) <-> 24 H+ + Isohexadecanoyllipoteichoic acid (n=24), linked, N-acetyl-D-glucosamine + 24 UDP  (cytosol)
   Genes: UIU_RS12650
   MetaNetX MNXR67462

59. UDP-N-acetylenolpyruvoylglucosamine reductase, EC 1.1.1.158
   H+ + NADPH + UDP-N-acetyl-3-O-(1-carboxyvinyl)-D-glucosamine -> NADP+ + UDP-N-acetylmuramate  (cytosol)
   Genes: UIU_RS14645
   MetaNetX MNXR55988

60. UDP-N-acetylmuramoyl-L-alanine synthetase, EC 6.3.2.8
   L-alanine + ATP + UDP-N-acetylmuramate -> ADP + H+ + phosphate + UDP-N-acetylmuramoyl-L-alanine  (cytosol)
   Genes: UIU_RS11555
   MetaNetX MNXR55986

61. UDP-N-acetylmuramoyl-L-alanyl-D-glutamate synthetase, EC 6.3.2.9
   ATP + D-Glutamate + UDP-N-acetylmuramoyl-L-alanine -> ADP + H+ + phosphate + UDP-N-acetylmuramoyl-L-alanyl-D-glutamate  (cytosol)
   Genes: UIU_RS07145
   MetaNetX MNXR5205

62. UDP-N-acetylmuramoyl-L-alanyl-D-glutamyl-meso-2,6-diaminopimelate synthetase, EC 6.3.2.13
   meso-2,6-Diaminoheptanedioate + ATP + UDP-N-acetylmuramoyl-L-alanyl-D-glutamate -> ADP + H+ + phosphate + UDP-N-acetylmuramoyl-L-alanyl-D-gamma-glutamyl-meso-2,6-diaminopimelate  (cytosol)
   MetaNetX MNXR5186

63. UDP-N-acetylmuramoyl-L-alanyl-D-glutamyl-meso-2,6-diaminopimeloyl-D-alanyl-D-alanine synthetase, EC 6.3.2.15
   D-Alanyl-D-alanine + ATP + UDP-N-acetylmuramoyl-L-alanyl-D-gamma-glutamyl-meso-2,6-diaminopimelate -> ADP + H+ + phosphate + UDP-N-acetylmuramoyl-L-alanyl-D-glutamyl-meso-2,6-diaminopimeloyl-D-alanyl-D-alanine  (cytosol)
   MetaNetX MNXR5251

64. Undecaprenyl diphosphate synthase, EC 2.5.1.31
   Farnesyl diphosphate + 8 Isopentenyl diphosphate -> 8 Diphosphate + Undecaprenyl diphosphate  (cytosol)
   Genes: UIU_RS13700
   MetaNetX MNXR55990